One subsystem of ST32111_grampos_2022gapclosed (jeremymchacon/comets_protocols), a genome-scale metabolic model of an organism or community that the file does not name: 18 reactions and 19 genes.
The model file names no subsystems; reactions are grouped by the subsystem or pathway that their identifiers have in BiGG, VMH, KEGG or MetaCyc, so a group may be only a fragment of its pathway.

- Acetyl-CoA + L-Homoserine <=> Coenzyme A + O Acetyl L homoserine in the cytosol. Homoserine O trans acetylase (EC 2.3.1.31), encoded by ST2785552820.
- Hydrogen sulfide + O Acetyl L homoserine => Acetate + H+ + L-Homocysteine in the cytosol. O acetylhomoserine  thiol  lyase (EC 2.5.1.49), encoded by ST2785556440.
- S-Adenosyl-L-homocysteine + H2O <=> Adenosine + L-Homocysteine in the cytosol. Adenosylhomocysteinase (EC 3.3.1.1), encoded by ST2785557132.
- L-Homocysteine + L-Serine => L-Cystathionine + H2O in the cytosol. Cystathionine beta synthase (EC 4.2.1.22), encoded by G_ST2785557079 or ST2785559508.
- L-Cystathionine + H2O => 2-Oxobutanoate + L-Cysteine + Ammonium in the cytosol. Cystathionine g lyase (EC 4.4.1.1), encoded by ST2785556440.
- L-Cysteine + O Acetyl L homoserine => Acetate + L-Cystathionine + H+ in the cytosol. Metb1 (EC 2.5.1.48), encoded by ST2785556440.
- L-Cystathionine + H2O => L-Homocysteine + Ammonium + Pyruvate in the cytosol. Cystathionine b-lyase (EC 4.4.1.8), encoded by G_ST2785552819 or ST2785556440 or ST2785559910.
- S-Adenosyl-L-methionine + L-Homocysteine => S-Adenosyl-L-homocysteine + H+ + L-Methionine in the cytosol. Homocysteine S-methyltransferase (EC 2.1.1.10), encoded by G_ST2785554536 or ST2785555902.
- ATP + H2O + L-Methionine => S-Adenosyl-L-methionine + Phosphate + Diphosphate in the cytosol. Methionine adenosyltransferase (EC 2.5.1.6), encoded by G_ST2785558558 or ST2785560412.
- Hydrogen peroxide + L-Methionine => H2O + L-Methionine Sulfoxide in the cytosol. Methionine oxidation (spontaneous), spontaneous (no gene).
- L-Methionine Sulfoxide + Reduced thioredoxin => H2O + L-Methionine + Oxidized thioredoxin in the cytosol. L-methionine-S-oxide reductase (EC 1.8.4.14), encoded by G_ST2785553841 or ST2785556410 or (G_ST2785553841 and ST2785555437) or (G_ST2785555437 and ST2785556410).
- Hydrogen peroxide + L-Methionine => H2O + L-methionine-R-sulfoxide in the cytosol. Methionine oxidation 2 (spontaneous), spontaneous (no gene).
- L-methionine-R-sulfoxide + Reduced thioredoxin => H2O + L-Methionine + Oxidized thioredoxin in the cytosol. L-methionine-R-sulfoxide reductase (EC 1.8.4.14), encoded by G_ST2785553841 or ST2785554445 or ST2785556410.
- 5-Methyltetrahydrofolate + L-Homocysteine => H+ + L-Methionine + 5,6,7,8-Tetrahydrofolate in the cytosol. Methionine synthase (EC 2.1.1.13), encoded by G_ST2785558371 or ST2785560493.
- L-Cysteine + O-Succinyl-L-homoserine => L-Cystathionine + H+ + Succinate in the cytosol. O-succinylhomoserine lyase (L-cysteine) (EC 2.5.1.48), encoded by G_ST2785555433 or ST2785556440.
- L-Homoserine + Succinyl-CoA => Coenzyme A + O-Succinyl-L-homoserine in the cytosol. Homoserine O-succinyltransferase (EC 2.3.1.46), no gene assigned.
- Hydrogen sulfide + O-Succinyl-L-homoserine => H+ + L-Homocysteine + Succinate in the cytosol. O-succinylhomoserine lyase (H2S) (EC 2.5.1.48), encoded by ST2785556440.
- H2O + O-Succinyl-L-homoserine => 2-Oxobutanoate + H+ + Ammonium + Succinate in the cytosol. O succinylhomoserine lyase  elimination   reversible (EC 4.2.99.9), encoded by G_ST2785555433 or ST2785556440.

Subsystem: Methionine Metabolism